One subsystem of EMBL GEMs Cloacibacillus evryensis DSM 19522, a genome-scale metabolic model of Cloacibacillus evryensis DSM 19522: 4 reactions and 5 genes.
The model file names no subsystems; reactions are grouped by the subsystem or pathway that their identifiers have in BiGG, VMH, KEGG or MetaCyc, so a group may be only a fragment of its pathway.

1. Phenylacetate-CoA ligase (hydroxyphenylacetate), EC 6.2.1.-
   ATP + CoA + 4-Hydroxyphenylacetate => AMP + Diphosphate + 4 Hydroxyphenylacetyl CoA C29H42N7O18P3S  (cytosol)
   Genes: CLOEV_RS14520 [WP_008708813_1] or CLOEV_RS13065 [WP_034444253_1]

2. Phenylacetate-CoA ligase (indoleacetate)
   ATP + CoA + Indole 3 acetate => AMP + Diphosphate + S-2-(indol-3-yl)acetyl-CoA  (cytosol)
   Genes: CLOEV_RS14520 [WP_008708813_1] or CLOEV_RS13065 [WP_034444253_1]

3. Pyridoxal-5-phosphate synthase
   Glyceraldehyde 3-phosphate + L-Glutamine + Alpha-D-Ribose 5-phosphate => L-Glutamate + H+ + 3 H2O + Phosphate + Pyridoxal 5'-phosphate  (cytosol)
   Genes: pdxS [WP_008713506_1] and pdxT [WP_034444147_1]

4. Ornithine transacetylase, EC 2.3.1.35
   N2-Acetyl-L-ornithine + L-Glutamate <=> N-Acetyl-L-glutamate + Ornithine  (cytosol)
   Genes: CLOEV_RS11485 [WP_034443854_1]

Genes: CLOEV_RS11485, CLOEV_RS14520, CLOEV_RS13065, pdxS, pdxT

Subsystem: Amino Acid Metabolism